# Phosphatidylethanolamine Biosynthesis PE(24:0/16:1(9Z)) (SMP0150890, PW152559)

Organism: Bos taurus
Category: Metabolite Pathway / Metabolic
Propagated by homology from SMP0015842

## Description
Phosphatidylethanolamines (PE) are a class of phospholipids that incorporate a phosphoric acid headgroup into a diacylglycerol backbone. They are the second most abundant phospholipid in eukaryotic cell membranes, and contrary to phosphatidylcholine, it is concentrated with phosphatidylserine in the cell membrane's inner leaflet. In Homo sapiens, there exist two phosphatidylethanolamine biosynthesis pathways. In the visualization, all enzymes that are dark green in colour are membrane-localized. The first pathway synthesizes phosphatidylethanolamine from ethanolamine via the Kennedy pathway. First, the cytosol-localized enzyme choline/ethanolamine kinase catalyzes the conversion of choline into phosphocholine. Second, choline-phosphate cytidylyltransferase, localized to the endoplasmic reticulum membrane, catalyzes the conversion of phosphocholine to CDP-choline. Last, choline/ethanolaminephosphotransferase catalyzes phosphatidylcholine biosynthesis from CDP-choline. It requires either magnesium or manganese ions as cofactors. Phosphatidylethanolamine is also synthesized from phosphatidylserine at the mitochondrial inner membrane by phosphatidylserine decarboxylase. Phosphatidylserine, itself, is synthesized using a base-exchange reaction with phosphatidylcholine. This reaction is catalyzed by phosphatidylserine synthase which is located in the endoplasmic reticulum membrane.

## Reactions among these elements
1. Ethanolamine + Adenosine triphosphate => O-Phosphoethanolamine + Adenosine diphosphate + Hydrogen Ion; catalyst: Choline/ethanolamine kinase
2. Cytidine triphosphate + O-Phosphoethanolamine => Pyrophosphate + CDP-ethanolamine; catalyst: Ethanolamine-phosphate cytidylyltransferase (PCYT2)
3. CDP-ethanolamine + DG(24:0/16:1(9Z)/0:0) => Cytidine monophosphate + PE(24:0/16:1(9Z)); catalyst: Choline/ethanolaminephosphotransferase
4. PC(24:0/16:1(9Z)) + L-Serine => Choline + PS(24:0/16:1(9Z)); catalyst: Phosphatidylserine synthase
5. PS(24:0/16:1(9Z)) => PE(24:0/16:1(9Z)) + Carbon dioxide; catalyst: Phosphatidylserine decarboxylase

## Proteins
Ethanolamine-phosphate cytidylyltransferase (PCYT2, Q5EA75)

## Metabolites
Adenosine diphosphate; Adenosine triphosphate; Carbon dioxide; CDP-ethanolamine; Choline; Cytidine monophosphate; Cytidine triphosphate; DG(24:0/16:1(9Z)/0:0); Ethanolamine; Hydrogen Ion; L-Serine; O-Phosphoethanolamine; PC(24:0/16:1(9Z)); PE(24:0/16:1(9Z)); Phosphatidylcholine; PS(24:0/16:1(9Z)); Pyrophosphate

## References
PMID 19393038, PMID 16305752, PMID 6859873